Peptide metabolism in Rothia dentocariosa ATCC 17931
Subsystem of AGORA 1.03 Rothia dentocariosa ATCC 17931, a genome-scale metabolic model of Rothia dentocariosa ATCC 17931. It holds 18 reactions and 5 genes.

1. Hydrolysis of L-alanyl-L-aspartate
   L-alanyl-L-aspartate + H2O <=> L-alanine + L-aspartate(1-)  (cytosol)
   Genes: (g.3274.peg.1081 or g.3274.peg.812) or g.3274.peg.1120 or (g.3274.peg.1663 or g.3274.peg.390)

2. Hydrolysis of L-alanyl-L-glutamine
   L-alanyl-L-glutamine + H2O <=> L-alanine + L-glutamine  (cytosol)
   Genes: (g.3274.peg.812 or g.3274.peg.1081) or g.3274.peg.1120 or (g.3274.peg.1663 or g.3274.peg.390)

3. Hydrolysis of L-alanyl-L-glutamate
   L-alanyl-L-glutamate + H2O <=> L-alanine + L-glutamate(1-)  (cytosol)
   Genes: (g.3274.peg.812 or g.3274.peg.1081) or g.3274.peg.1120 or (g.3274.peg.1663 or g.3274.peg.390)

4. Hydrolysis of L-alanylglycine
   L-alanylglycine + H2O <=> L-alanine + Glycine  (cytosol)
   Genes: (g.3274.peg.1081 or g.3274.peg.812) or g.3274.peg.1120 or (g.3274.peg.1663 or g.3274.peg.390)

5. Hydrolysis of L-alanyl-L-histidine
   L-alanyl-L-histidine + H2O <=> L-alanine + L-histidine  (cytosol)
   Genes: (g.3274.peg.812 or g.3274.peg.1081) or g.3274.peg.1120 or (g.3274.peg.1663 or g.3274.peg.390)

6. Hydrolysis of L-alanyl-L-leucine
   L-alanyl-L-leucine + H2O <=> L-alanine + L-leucine  (cytosol)
   Genes: (g.3274.peg.1081 or g.3274.peg.812) or g.3274.peg.1120 or (g.3274.peg.1663 or g.3274.peg.390)

7. Hydrolysis of L-alanyl-L-threonine
   L-alanyl-L-threonine + H2O <=> L-alanine + L-threonine  (cytosol)
   Genes: (g.3274.peg.812 or g.3274.peg.1081) or g.3274.peg.1120 or (g.3274.peg.390 or g.3274.peg.1663)

8. Hydrolysis of L-methionyl-L-alanine
   H2O + L-methionyl-L-alanine <=> L-alanine + L-methionine  (cytosol)
   Genes: (g.3274.peg.1081 or g.3274.peg.812) or g.3274.peg.1120 or (g.3274.peg.1663 or g.3274.peg.390)

9. Hydrolysis of Glycyl-L-methionine
   Glycyl-L-methionine + H2O <=> Glycine + L-methionine  (cytosol)
   Genes: (g.3274.peg.812 or g.3274.peg.1081) or g.3274.peg.1120 or (g.3274.peg.1663 or g.3274.peg.390)

10. Hydrolysis of Glycyl-L-asparagine
   Glycyl-L-asparagine + H2O <=> L-asparagine + Glycine  (cytosol)
   Genes: (g.3274.peg.812 or g.3274.peg.1081) or g.3274.peg.1120 or (g.3274.peg.390 or g.3274.peg.1663)

11. Hydrolysis of Glycyl-L-aspartate
   Glycyl-L-aspartate + H2O <=> L-aspartate(1-) + Glycine  (cytosol)
   Genes: (g.3274.peg.812 or g.3274.peg.1081) or g.3274.peg.1120 or (g.3274.peg.390 or g.3274.peg.1663)

12. Hydrolysis of Glycyl-L-glutamine
   Glycyl-L-glutamine + H2O <=> L-glutamine + Glycine  (cytosol)
   Genes: (g.3274.peg.812 or g.3274.peg.1081) or g.3274.peg.1120 or (g.3274.peg.1663 or g.3274.peg.390)

13. Hydrolysis of Glycyl-L-glutamate
   Glycyl-L-glutamate + H2O <=> L-glutamate(1-) + Glycine  (cytosol)
   Genes: (g.3274.peg.812 or g.3274.peg.1081) or g.3274.peg.1120 or (g.3274.peg.390 or g.3274.peg.1663)

14. Hydrolysis of Glycylleucine, EC 3.4.11.2
   Glycylleucine + H2O <=> Glycine + L-leucine  (cytosol)
   Genes: (g.3274.peg.812 or g.3274.peg.1081) or g.3274.peg.1120 or (g.3274.peg.390 or g.3274.peg.1663)

15. Hydrolysis of Glycylphenylalanine, EC 3.4.11.2, 3.4.13
   Glycylphenylalanine + H2O <=> Glycine + L-phenylalanine  (cytosol)
   Genes: (g.3274.peg.812 or g.3274.peg.1081) or g.3274.peg.1120 or (g.3274.peg.1663 or g.3274.peg.390)

16. Hydrolysis of Prolylglycine, EC 3.4.13.18
   Glycylproline + H2O <=> Glycine + L-proline  (cytosol)
   Genes: (g.3274.peg.812 or g.3274.peg.1081) or g.3274.peg.1120 or (g.3274.peg.390 or g.3274.peg.1663)

17. Hydrolysis of Glycyl-L-tyrosine
   Glycyl-L-tyrosine + H2O <=> Glycine + L-tyrosine  (cytosol)
   Genes: (g.3274.peg.1081 or g.3274.peg.812) or g.3274.peg.1120 or (g.3274.peg.1663 or g.3274.peg.390)

18. Gly-Cys aminopeptidase
   Gly-Cys + H2O => L-cysteine + Glycine  (cytosol)
   Genes: (g.3274.peg.1081 or g.3274.peg.812) or g.3274.peg.1120 or (g.3274.peg.390 or g.3274.peg.1663)